One subsystem of gapfilled_cpd11463_c0 (C-CoMP-STC/GEM-mit1002), a genome-scale metabolic model of an organism or community that the file does not name: 11 reactions and 14 genes.
The model file names no subsystems; reactions are grouped by the subsystem or pathway that their identifiers have in BiGG, VMH, KEGG or MetaCyc, so a group may be only a fragment of its pathway.

- Methylisocitrate <-> Pyruvate + Succinate in the cytosol. (2S,3R)-3-hydroxybutane-1,2,3-tricarboxylate pyruvate-lyase (succinate-forming) (EC 4.1.3.30), encoded by 3023.
- Pyruvate + D-methylmalonyl-CoA <-> Oxaloacetate + Propionyl-CoA in the cytosol. (S)-2-Methyl-3-oxopropanoyl-CoA:pyruvate carboxyltransferase (EC 2.1.3.1), no gene assigned.
- H2O + Oxaloacetate + Propionyl-CoA -> CoA + H+ + 2-Methylcitrate in the cytosol. propanoyl-CoA:oxaloacetate C-propanoyltransferase (thioester-hydrolysing, 1-carboxyethyl-forming) (EC 2.3.3.5, 4.1.3.31), encoded by 3024.
- Phosphate + Propionyl-CoA <-> CoA + Propionyl phosphate in the cytosol. propanoyl-CoA:phosphate propanoyltransferase (EC 2.3.1.-, 2.3.1.222, 2.3.1.8), encoded by 1421.
- ATP + Propionate <-> ADP + Propionyl phosphate in the cytosol. ATP:propanoate phosphotransferase (EC 2.7.2.1, 2.7.2.15), no gene assigned.
- Glycerone-phosphate -> Phosphate + 2-Oxopropanal in the cytosol. glycerone-phosphate phosphate-lyase (methylglyoxal-forming) (EC 4.2.3.3), encoded by 458 or 1799.
- NADPH + H+ + 2-Oxopropanal <-> NADP + Acetol in the cytosol. aldose reductase (methylglyoxal) (EC 1.1.1.-), encoded by 2377.
- CoA + Propionyladenylate -> AMP + H+ + Propionyl-CoA in the cytosol. Propionyladenylate:CoA propionyltransferase (EC 6.2.1.1, 6.2.1.17), encoded by 3404.
- ATP + CoA + Propionate -> ADP + Phosphate + Propionyl-CoA in the cytosol. Propanoate:CoA ligase (ADP-forming) (EC 6.2.1.13), encoded by 1410.
- Methylisocitrate <-> H2O + cis-2-Methylaconitate in the cytosol. (2S,3R)-3-Hydroxybutane-1,2,3-tricarboxylate hydro-lyase (EC 4.2.1.99), encoded by 362.
- NADH + H+ + Propanal <-> NAD + Optal in the cytosol. Propane-1,3-diol:NAD+ 1-oxidoreductase (EC 1.1.1.1, 1.1.1.202), encoded by 616 or 1394 or 3149 or 358 or 1446.

Genes: 3024, 3023, 458, 1799, 1421, 3404, 1410, 362, 2377, 616, 1394, 3149, 358, 1446

Subsystem: Propanoate metabolism